One subsystem of Geobacter metallireducens GS-15 (matthiaskoenig/cy3sbml), a genome-scale metabolic model of Geobacter metallireducens GS-15: 38 reactions.
The model file names no subsystems; reactions are grouped by the subsystem or pathway that their identifiers have in BiGG, VMH, KEGG or MetaCyc, so a group may be only a fragment of its pathway.

- H2O + D-Alanyl-D-alanine -> 2 D-Alanine in the cytosol. D-alanine-D-alanine dipeptidase (EC 3.4.13.22), no gene assigned.
- two disacharide linked murein units, tripeptide crosslinked tetrapeptide (A2pm->D-ala) (middle of chain) + H2O -> two linked disacharide tetrapeptide and tripeptide murein units (uncrosslinked, middle of chain) in the periplasm. murein D,D-endopeptidase (murein3px4p) (periplasm), no gene assigned.
- two linked disacharide tetrapeptide and tripeptide murein units (uncrosslinked, middle of chain) -> N-Acetyl-D-glucosamine(anhydrous)N-Acetylmuramyl-tripeptide + N-Acetyl-D-glucosamine(anhydrous)N-Acetylmuramyl-tetrapeptide in the periplasm. murein lytic transglycosylase (murein4p3p) (periplasm), no gene assigned.
- H2O + N-Acetyl-D-glucosamine(anhydrous)N-Acetylmuramyl-tripeptide -> N-Acetyl-D-glucosamine(anhydrous)N-Acetylmuramic acid + L-alanine-D-glutamate-meso-2,6-diaminoheptanedioate in the periplasm. N-Acetyl-D-glucosamine(anhydrous)N-Acetylmuramyl-tripeptide amidase (periplasm), no gene assigned.
- H2O [cytosol] + L-alanine-D-glutamate-meso-2,6-diaminoheptanedioate [periplasm] + ATP [cytosol] -> L-alanine-D-glutamate-meso-2,6-diaminoheptanedioate [cytosol] + Phosphate [cytosol] + H+ [cytosol] + ADP [cytosol]. tripeptide (LalaDgluMdap) transport via ABC system (periplasm), no gene assigned.
- H2O + L-alanine-D-glutamate-meso-2,6-diaminoheptanedioate -> meso-2,6-Diaminoheptanedioate + L-alanine-D-glutamate in the cytosol. L-alanyl-gamma-D-glutamyl-meso-diaminopimelate hydrolase, no gene assigned.
- L-alanine-D-glutamate <-> L-alanine-L-glutamate in the cytosol. L-alanyl-gamma-glutamate epimerase (EC 5.1.1.20), no gene assigned.
- H2O + L-alanine-L-glutamate -> L-Glutamate + L-Alanine in the cytosol. L-alanyl-gamma-L-glutamate peptidase (EC 3.4.13.18), no gene assigned.
- L-alanine-D-glutamate-meso-2,6-diaminoheptanedioate + ATP + UDP-N-acetylmuramate -> UDP-N-acetylmuramoyl-L-alanyl-D-gamma-glutamyl-meso-2,6-diaminopimelate + H+ + ADP + Phosphate in the cytosol. UDP-N-acetylmuramate:L-alanyl-gamma-D-glutamyl-meso-diaminopimelate ligase, no gene assigned.
- H+ [periplasm] + N-Acetyl-D-glucosamine(anhydrous)N-Acetylmuramic acid [periplasm] -> N-Acetyl-D-glucosamine(anhydrous)N-Acetylmuramic acid [cytosol] + H+ [cytosol]. GlcNAc-anhMurNAc transport in via proton symport (periplasm), no gene assigned.
- N-Acetyl-D-glucosamine(anhydrous)N-Acetylmuramic acid + H2O -> 1,6-anhydrous-N-Acetylmuramate + N-Acetyl-D-glucosamine in the cytosol. N-Acetyl-D-glucosamine(anhydrous)N-Acetylmuramyl beta -1,4-N-acetylglucosaminidase, no gene assigned.
- ATP + N-Acetyl-D-glucosamine -> H+ + ADP + N-Acetyl-D-glucosamine 6-phosphate in the cytosol. N-acetylglucosamine kinase (EC 2.7.1.59), no gene assigned.
- H2O + ATP + 1,6-anhydrous-N-Acetylmuramate -> N-acetylmuramate 6-phosphate + H+ + ADP in the cytosol. 1,6-anhydrous-N-Acetylmuramate kinase, no gene assigned.
- H+ [periplasm] + N-Acetyl-D-glucosamine(anhydrous)N-Acetylmuramyl-tripeptide [periplasm] -> H+ [cytosol] + N-Acetyl-D-glucosamine(anhydrous)N-Acetylmuramyl-tripeptide [cytosol]. GlcNAc-anhMurNAc tripeptide transport in via proton symport (periplasm), no gene assigned.
- H2O + N-Acetyl-D-glucosamine(anhydrous)N-Acetylmuramyl-tripeptide -> L-alanine-D-glutamate-meso-2,6-diaminoheptanedioate + N-Acetyl-D-glucosamine(anhydrous)N-Acetylmuramic acid in the cytosol. N-Acetyl-D-glucosamine(anhydrous)N-Acetylmuramyl-tripeptide amidase, no gene assigned.
- H2O + N-Acetyl-D-glucosamine(anhydrous)N-Acetylmuramyl-tripeptide -> 1,6-anhydrous-N-Acetylmuramyl-tripeptide + N-Acetyl-D-glucosamine in the cytosol. N-Acetyl-D-glucosamine(anhydrous)N-Acetylmuramyl-tripeptide beta -1,4-N-acetylglucosaminidase, no gene assigned.
- H2O + 1,6-anhydrous-N-Acetylmuramyl-tripeptide -> L-alanine-D-glutamate-meso-2,6-diaminoheptanedioate + 1,6-anhydrous-N-Acetylmuramate in the cytosol. anhydrous-N-Acetylmuramyl-tripeptide amidase, no gene assigned.
- H2O + N-Acetyl-D-glucosamine(anhydrous)N-Acetylmuramyl-tetrapeptide -> N-Acetyl-D-glucosamine(anhydrous)N-Acetylmuramic acid + L-alanine-D-glutamate-meso-2,6-diaminoheptanedioate-D-alanine in the periplasm. N-Acetyl-D-glucosamine(anhydrous)N-Acetylmuramyl-tetrapeptide amidase (periplasm), no gene assigned.
- H2O + L-alanine-D-glutamate-meso-2,6-diaminoheptanedioate-D-alanine -> L-alanine-D-glutamate-meso-2,6-diaminoheptanedioate + D-Alanine in the periplasm. tetrapeptide L,D-carboxypeptidase (periplasm), no gene assigned.
- H2O [cytosol] + ATP [cytosol] + L-alanine-D-glutamate-meso-2,6-diaminoheptanedioate-D-alanine [periplasm] -> Phosphate [cytosol] + H+ [cytosol] + ADP [cytosol] + L-alanine-D-glutamate-meso-2,6-diaminoheptanedioate-D-alanine [cytosol]. tetrapeptide (LalaDgluMdapDala) transport via ABC system (periplasm), no gene assigned.
- H2O + L-alanine-D-glutamate-meso-2,6-diaminoheptanedioate-D-alanine -> L-alanine-D-glutamate-meso-2,6-diaminoheptanedioate + D-Alanine in the cytosol. tetrapeptide L,D-carboxypeptidase, no gene assigned.
- L-alanine-D-glutamate-meso-2,6-diaminoheptanedioate-D-alanine + ATP + UDP-N-acetylmuramate -> UDP-N-acetylmuramoyl-L-alanyl-D-gamma-glutamyl-meso-2,6-diaminopimelate-D-alanine + H+ + ADP + Phosphate in the cytosol. UDP-N-acetylmuramate:L-alanyl-gamma-D-glutamyl-meso-diaminopimelate-D-alanine ligase, no gene assigned.
- H2O + UDP-N-acetylmuramoyl-L-alanyl-D-gamma-glutamyl-meso-2,6-diaminopimelate-D-alanine -> UDP-N-acetylmuramoyl-L-alanyl-D-gamma-glutamyl-meso-2,6-diaminopimelate + D-Alanine in the cytosol. UDP-N-acetylmuramoyl-L-alanyl-D-gamma-glutamyl-meso-2,6-diaminopimelate-D-alanine L,D-carboxypeptidase, no gene assigned.
- H2O + N-Acetyl-D-glucosamine(anhydrous)N-Acetylmuramyl-tetrapeptide -> N-Acetyl-D-glucosamine(anhydrous)N-Acetylmuramyl-tripeptide + D-Alanine in the periplasm. N-Acetyl-D-glucosamine(anhydrous)N-Acetylmuramyl-tetrapeptide L,D-carboxypeptidase (periplasmic), no gene assigned.
- H+ [periplasm] + N-Acetyl-D-glucosamine(anhydrous)N-Acetylmuramyl-tetrapeptide [periplasm] -> H+ [cytosol] + N-Acetyl-D-glucosamine(anhydrous)N-Acetylmuramyl-tetrapeptide [cytosol]. GlcNAc-anhMurNAc tetrapeptide transport in via proton symport (periplasm), no gene assigned.
- H2O + N-Acetyl-D-glucosamine(anhydrous)N-Acetylmuramyl-tetrapeptide -> N-Acetyl-D-glucosamine(anhydrous)N-Acetylmuramic acid + L-alanine-D-glutamate-meso-2,6-diaminoheptanedioate-D-alanine in the cytosol. N-Acetyl-D-glucosamine(anhydrous)N-Acetylmuramyl-tetrapeptide amidase, no gene assigned.
- H2O + N-Acetyl-D-glucosamine(anhydrous)N-Acetylmuramyl-tetrapeptide -> D-Alanine + N-Acetyl-D-glucosamine(anhydrous)N-Acetylmuramyl-tripeptide in the cytosol. N-Acetyl-D-glucosamine(anhydrous)N-Acetylmuramyl-tetrapeptide L,D-carboxypeptidase, no gene assigned.
- H2O + N-Acetyl-D-glucosamine(anhydrous)N-Acetylmuramyl-tetrapeptide -> 1,6-anhydrous-N-Acetylmuramyl-tetrapeptide + N-Acetyl-D-glucosamine in the cytosol. N-Acetyl-D-glucosamine(anhydrous)N-Acetylmuramyl-tetrapeptide beta -1,4-N-acetylglucosaminidase, no gene assigned.
- H2O + 1,6-anhydrous-N-Acetylmuramyl-tetrapeptide -> L-alanine-D-glutamate-meso-2,6-diaminoheptanedioate-D-alanine + 1,6-anhydrous-N-Acetylmuramate in the cytosol. anhydrous-N-Acetylmuramyl-tetrapeptide amidase, no gene assigned.
- H2O + 1,6-anhydrous-N-Acetylmuramyl-tetrapeptide -> 1,6-anhydrous-N-Acetylmuramyl-tripeptide + D-Alanine in the cytosol. anhydrous-N-Acetylmuramyl-tetrapeptide L,D-carboxypeptidase, no gene assigned.
- H2O + two disacharide linked murein units, pentapeptide crosslinked tetrapeptide (A2pm->D-ala) (middle of chain) -> two linked disacharide pentapeptide and tetrapeptide murein units (uncrosslinked, middle of chain) in the periplasm. murein D,D-endopeptidase (murein5px4p) (periplasm), no gene assigned.
- H2O + three disacharide linked murein units (tetrapeptide crosslinked tetrapeptide (A2pm->D-ala) & tetrapeptide corsslinked tetrapeptide (A2pm->D-ala)) (middle of chain) -> three disacharide linked murein units (tetrapeptide crosslinked tetrapeptide (A2pm->D-ala), one uncrosslinked tetrapaptide) (middle of chain) in the periplasm. murein D,D-endopeptidase (murein4px4px4p) (periplasm), no gene assigned.
- three disacharide linked murein units (tetrapeptide crosslinked tetrapeptide (A2pm->D-ala), one uncrosslinked tetrapaptide) (middle of chain) -> two disacharide linked murein units, tetrapeptide corsslinked tetrapeptide (A2pm->D-ala) (middle of chain) + N-Acetyl-D-glucosamine(anhydrous)N-Acetylmuramyl-tetrapeptide in the periplasm. murein lytic transglycosylase (murein4px4p4p) (periplasm), no gene assigned.
- two disacharide linked murein units, tetrapeptide corsslinked tetrapeptide (A2pm->D-ala) (middle of chain) + H2O -> two linked disacharide tetrapeptide murein units (uncrosslinked, middle of chain) in the periplasm. murein D,D-endopeptidase (murein4px4p) (periplasm), no gene assigned.
- two linked disacharide tetrapeptide murein units (uncrosslinked, middle of chain) -> 2 N-Acetyl-D-glucosamine(anhydrous)N-Acetylmuramyl-tetrapeptide in the periplasm. murein lytic transglycosylase (murein4p4p) (periplasm), no gene assigned.
- two disacharide linked murein units, tripeptide crosslinked tripeptide (A2pm->A2pm) (middle of chain) + H2O -> two linked disacharide tripeptide murein units (uncrosslinked, middle of chain) in the periplasm. murein L,D-endopeptidase (murein3px3p) (periplasm), no gene assigned.
- two linked disacharide tripeptide murein units (uncrosslinked, middle of chain) -> 2 N-Acetyl-D-glucosamine(anhydrous)N-Acetylmuramyl-tripeptide in the periplasm. murein lytic transglycosylase (murein3p3p) (periplasm), no gene assigned.
- H2O + two disacharide linked murein units, pentapeptide corsslinked tripeptide (A2pm->A2pm) (middle of chain) -> two linked disacharide pentapeptide and tripeptide murein units (uncrosslinked, middle of chain) in the periplasm. murein L,D-endopeptidase (murein5px3p) (periplasm), no gene assigned.

Subsystem: Murein Recycling